Path2Models BMID000000140264: Polyketide sugar unit biosynthesis
Organism: Escherichia coli O1:K1 / APEC
4 reactions and 6 genes.
The model assigns no subsystems; reactions are grouped by the KEGG pathway of their KEGG reaction, so a group may be only a fragment of its pathway. Arrows are two-way because the pipeline did not curate directions.

- H(+) + dTDP-4-dehydro-6-deoxy-L-mannose(2-) + NADPH <=> NADP(+) + dTDP-6-deoxy-beta-L-mannose in the intracellular. dTDP-6-deoxy-L-talose:NADP+ 4-oxidoreductase (EC 1.1.1.133, 1.1.1.134), encoded by APECO1_1130.
- dTDP-4-dehydro-6-deoxy-L-mannose(2-) <=> dTDP-4-dehydro-6-deoxy-alpha-D-glucose in the intracellular. dTDP-4-dehydro-6-deoxy-D-glucose 3,5-epimerase (EC 5.1.3.13), encoded by APECO1_1128.
- H2O + dTDP-4-dehydro-6-deoxy-alpha-D-glucose <=> dTDP-alpha-D-glucose in the intracellular. dTDPglucose 4,6-hydro-lyase (EC 4.2.1.46), encoded by APECO1_1131 or APECO1_2687.
- H(+) + diphosphate(3-) + dTDP-alpha-D-glucose <=> H(+) + dTTP(3-) + alpha-D-glucose 1-phosphate(2-) in the intracellular. dTTP:alpha-D-glucose-1-phosphate thymidylyltransferase (EC 2.7.7.24, 2.7.7.33), encoded by APECO1_1129 or APECO1_2686.

Genes: APECO1_1130, APECO1_1128, APECO1_1131, APECO1_2687, APECO1_1129, APECO1_2686